Degradation of aromatic compounds - Vulcanisaeta distributa
KEGG pathway vdi01220
Organism: Vulcanisaeta distributa (Prokaryotes > Archaea > Thermoproteota > Vulcanisaeta)
Projected from a reference pathway through KEGG orthologs, so not all of it need apply to this organism.
Class: Pathway map

Reactions:
  Phenol => 4-Hydroxybenzoate. 4-Hydroxybenzoate <=> Phenol + CO2 (R01238, EC 4.1.1.61). Catalysed by flavin prenyltransferase: Vdis_0046.
  1-Hydroxymethylnaphthalene => 1-Naphthaldehyde. 1-Hydroxymethylnaphthalene + NAD+ <=> 1-Naphthaldehyde + NADH + H+ (R06917, EC 1.1.1.1). Catalysed by alcohol dehydrogenase, propanol-preferring: Vdis_0262.
  (2-Naphthyl)methanol => 2-Naphthaldehyde. (2-Naphthyl)methanol + NAD+ <=> 2-Naphthaldehyde + NADH + H+ (R06927, EC 1.1.1.1). Catalysed by alcohol dehydrogenase, propanol-preferring: Vdis_0262.
